A KEGG organism pathway
Organism: Streptomyces malaysiensis subsp. malaysiensis CGMCC0516 (Prokaryotes > Bacteria > Actinomycetota > Streptomyces)
Genes are placed on KEGG's reference pathway by orthology. The organism may not use every step.
Only part of this genome's gene assignments is listed here.

[Reaction sequence 1]
Step 1: Nitrate => Nitrite. Nitrite + Acceptor + H2O <=> Nitrate + Reduced acceptor (R00798, EC 1.7.99.-). Catalysed by assimilatory nitrate reductase catalytic subunit: BV401_15775.
Step 2: Nitrite => Ammonia. Ammonia + 3 NAD+ + 2 H2O <=> Nitrite + 3 NADH + 3 H+ (R00787, EC 1.7.1.15). Catalysed by nitrite reductase (NADH) large subunit: BV401_15865; nitrite reductase (NADH) small subunit: BV401_15870.

Name of this pathway: Nitrogen cycle - Streptomyces malaysiensis subsp. malaysiensis CGMCC0516
KEGG pathway sauo01310
Class: Pathway map
